One subsystem of ecModel_batch (SysBioChalmers/EnzymeConstrained_humanModels), a genome-scale metabolic model of Homo sapiens: 989 reactions and 122 genes (part 3 of 5).

419. (reversible) (No41)
   7.215e-06 prot_Q9H8X9 [extracellular] + pmet_HMR_1088_REV [cytosol] => CoA [cytosol] + H+ [cytosol] + N-acetyl-LTE4 [cytosol]
   Genes: ZDHHC11

420. (reversible) (No42)
   7.215e-06 prot_Q9NUE0 [extracellular] + pmet_HMR_1088_REV [cytosol] => CoA [cytosol] + H+ [cytosol] + N-acetyl-LTE4 [cytosol]
   Genes: ZDHHC18

421. (reversible) (No43)
   7.215e-06 prot_P0C7U3 [extracellular] + pmet_HMR_1088_REV [cytosol] => CoA [cytosol] + H+ [cytosol] + N-acetyl-LTE4 [cytosol]
   Genes: ZDHHC11B

422. (reversible) (No44)
   7.215e-06 prot_Q93015 [extracellular] + pmet_HMR_1088_REV [cytosol] => CoA [cytosol] + H+ [cytosol] + N-acetyl-LTE4 [cytosol]
   Genes: NAA80

423. (No2)
   pmet_HMR_1088 [cytosol] + 0.00038389 prot_Q7L5N7 [extracellular] => acetyl-CoA [cytosol] + leukotriene E4 [cytosol]
   Genes: LPCAT2

424. (No3)
   pmet_HMR_1088 [cytosol] + 9.4162e-06 prot_Q8WUY8 [extracellular] => acetyl-CoA [cytosol] + leukotriene E4 [cytosol]
   Genes: NAT14

425. (No4)
   pmet_HMR_1088 [cytosol] + 6.4901e-05 prot_Q9Y371 [extracellular] => acetyl-CoA [cytosol] + leukotriene E4 [cytosol]
   Genes: SH3GLB1

426. (No5)
   pmet_HMR_1088 [cytosol] + 9.4162e-06 prot_Q9ULC8 [extracellular] => acetyl-CoA [cytosol] + leukotriene E4 [cytosol]
   Genes: ZDHHC8

427. (No6)
   pmet_HMR_1088 [cytosol] + 9.2593e-05 prot_P41227 [extracellular] => acetyl-CoA [cytosol] + leukotriene E4 [cytosol]
   Genes: NAA10

428. (No7)
   pmet_HMR_1088 [cytosol] + 9.4162e-06 prot_Q9H237 [extracellular] => acetyl-CoA [cytosol] + leukotriene E4 [cytosol]
   Genes: PORCN

429. (No8)
   pmet_HMR_1088 [cytosol] + 9.4162e-06 prot_Q8NCC3 [extracellular] => acetyl-CoA [cytosol] + leukotriene E4 [cytosol]
   Genes: PLA2G15

430. (No9)
   pmet_HMR_1088 [cytosol] + 9.4162e-06 prot_O15498 [extracellular] => acetyl-CoA [cytosol] + leukotriene E4 [cytosol]
   Genes: YKT6

431. (No10)
   pmet_HMR_1088 [cytosol] + 9.4162e-06 prot_Q9BTE0 [extracellular] => acetyl-CoA [cytosol] + leukotriene E4 [cytosol]
   Genes: NAT9

432. (No11)
   pmet_HMR_1088 [cytosol] + 9.4162e-06 prot_Q86UY6 [extracellular] => acetyl-CoA [cytosol] + leukotriene E4 [cytosol]
   Genes: NAA40

433. (No12)
   pmet_HMR_1088 [cytosol] + 0.00038389 prot_Q6P1A2 [extracellular] => acetyl-CoA [cytosol] + leukotriene E4 [cytosol]
   Genes: LPCAT3

434. (No13)
   pmet_HMR_1088 [cytosol] + 0.0015432 prot_Q9GZZ1 [extracellular] => acetyl-CoA [cytosol] + leukotriene E4 [cytosol]
   Genes: NAA50

435. (No14)
   pmet_HMR_1088 [cytosol] + 6.4901e-05 prot_Q9H7X0 [extracellular] => acetyl-CoA [cytosol] + leukotriene E4 [cytosol]
   Genes: NAA60

436. (No15)
   pmet_HMR_1088 [cytosol] + 9.4162e-06 prot_Q92604 [extracellular] => acetyl-CoA [cytosol] + leukotriene E4 [cytosol]
   Genes: LPGAT1

437. (No16)
   pmet_HMR_1088 [cytosol] + 9.4162e-06 prot_Q96N66 [extracellular] => acetyl-CoA [cytosol] + leukotriene E4 [cytosol]
   Genes: MBOAT7

438. (No17)
   pmet_HMR_1088 [cytosol] + 9.4162e-06 prot_Q9H0A0 [extracellular] => acetyl-CoA [cytosol] + leukotriene E4 [cytosol]
   Genes: NAT10

439. (No18)
   pmet_HMR_1088 [cytosol] + 9.4162e-06 prot_Q9NPG8 [extracellular] => acetyl-CoA [cytosol] + leukotriene E4 [cytosol]
   Genes: ZDHHC4

440. (No19)
   pmet_HMR_1088 [cytosol] + 9.4162e-06 prot_Q5FWF5 [extracellular] => acetyl-CoA [cytosol] + leukotriene E4 [cytosol]
   Genes: ESCO1

441. (No20)
   9.4162e-06 prot_Q9Y234 [extracellular] + pmet_HMR_1088 [cytosol] => acetyl-CoA [cytosol] + leukotriene E4 [cytosol]
   Genes: LIPT1

442. (No21)
   pmet_HMR_1088 [cytosol] + 0.00038389 prot_Q8NF37 [extracellular] => acetyl-CoA [cytosol] + leukotriene E4 [cytosol]
   Genes: LPCAT1

443. (No22)
   pmet_HMR_1088 [cytosol] + 9.4162e-06 prot_Q9NXF8 [extracellular] => acetyl-CoA [cytosol] + leukotriene E4 [cytosol]
   Genes: ZDHHC7

444. (No23)
   pmet_HMR_1088 [cytosol] + 9.4162e-06 prot_Q9C0B5 [extracellular] => acetyl-CoA [cytosol] + leukotriene E4 [cytosol]
   Genes: ZDHHC5

445. (No24)
   pmet_HMR_1088 [cytosol] + 9.4162e-06 prot_Q8WTX9 [extracellular] => acetyl-CoA [cytosol] + leukotriene E4 [cytosol]
   Genes: ZDHHC1

446. (No25)
   pmet_HMR_1088 [cytosol] + 9.4162e-06 prot_Q96GR4 [extracellular] => acetyl-CoA [cytosol] + leukotriene E4 [cytosol]
   Genes: ZDHHC12

447. (No26)
   pmet_HMR_1088 [cytosol] + 9.4162e-06 prot_Q9NYG2 [extracellular] => acetyl-CoA [cytosol] + leukotriene E4 [cytosol]
   Genes: ZDHHC3

448. (No27)
   pmet_HMR_1088 [cytosol] + 9.4162e-06 prot_Q969W1 [extracellular] => acetyl-CoA [cytosol] + leukotriene E4 [cytosol]
   Genes: ZDHHC16

449. (No28)
   pmet_HMR_1088 [cytosol] + 9.4162e-06 prot_Q56NI9 [extracellular] => acetyl-CoA [cytosol] + leukotriene E4 [cytosol]
   Genes: ESCO2

450. (No29)
   pmet_HMR_1088 [cytosol] + 9.4162e-06 prot_Q6ZNC8 [extracellular] => acetyl-CoA [cytosol] + leukotriene E4 [cytosol]
   Genes: MBOAT1

451. (No30)
   pmet_HMR_1088 [cytosol] + 9.4162e-06 prot_Q6UWP7 [extracellular] => acetyl-CoA [cytosol] + leukotriene E4 [cytosol]
   Genes: LCLAT1

452. (No31)
   pmet_HMR_1088 [cytosol] + 0.0015432 prot_P61599 [extracellular] => acetyl-CoA [cytosol] + leukotriene E4 [cytosol]
   Genes: NAA20

453. (No32)
   pmet_HMR_1088 [cytosol] + 9.4162e-06 prot_Q6UX98 [extracellular] => acetyl-CoA [cytosol] + leukotriene E4 [cytosol]
   Genes: ZDHHC24

454. (No33)
   pmet_HMR_1088 [cytosol] + 9.4162e-06 prot_Q8IZN3 [extracellular] => acetyl-CoA [cytosol] + leukotriene E4 [cytosol]
   Genes: ZDHHC14

455. (No34)
   pmet_HMR_1088 [cytosol] + 9.4162e-06 prot_Q8IVQ6 [extracellular] => acetyl-CoA [cytosol] + leukotriene E4 [cytosol]
   Genes: ZDHHC21

456. (No35)
   pmet_HMR_1088 [cytosol] + 0.00038389 prot_Q643R3 [extracellular] => acetyl-CoA [cytosol] + leukotriene E4 [cytosol]
   Genes: LPCAT4

457. (No36)
   pmet_HMR_1088 [cytosol] + 9.4162e-06 prot_Q8IUH4 [extracellular] => acetyl-CoA [cytosol] + leukotriene E4 [cytosol]
   Genes: ZDHHC13

458. (No37)
   pmet_HMR_1088 [cytosol] + 9.4162e-06 prot_Q5W0Z9 [extracellular] => acetyl-CoA [cytosol] + leukotriene E4 [cytosol]
   Genes: ZDHHC20

459. (No38)
   pmet_HMR_1088 [cytosol] + 9.4162e-06 prot_Q8IYP9 [extracellular] => acetyl-CoA [cytosol] + leukotriene E4 [cytosol]
   Genes: ZDHHC23

460. (No39)
   pmet_HMR_1088 [cytosol] + 9.4162e-06 prot_Q8IUH5 [extracellular] => acetyl-CoA [cytosol] + leukotriene E4 [cytosol]
   Genes: ZDHHC17

461. (No40)
   pmet_HMR_1088 [cytosol] + 9.4162e-06 prot_Q9Y397 [extracellular] => acetyl-CoA [cytosol] + leukotriene E4 [cytosol]
   Genes: ZDHHC9

462. (No41)
   pmet_HMR_1088 [cytosol] + 9.4162e-06 prot_Q9H8X9 [extracellular] => acetyl-CoA [cytosol] + leukotriene E4 [cytosol]
   Genes: ZDHHC11

463. (No42)
   pmet_HMR_1088 [cytosol] + 9.4162e-06 prot_Q9NUE0 [extracellular] => acetyl-CoA [cytosol] + leukotriene E4 [cytosol]
   Genes: ZDHHC18

464. (No43)
   pmet_HMR_1088 [cytosol] + 9.4162e-06 prot_P0C7U3 [extracellular] => acetyl-CoA [cytosol] + leukotriene E4 [cytosol]
   Genes: ZDHHC11B

465. (No44)
   pmet_HMR_1088 [cytosol] + 9.4162e-06 prot_Q93015 [extracellular] => acetyl-CoA [cytosol] + leukotriene E4 [cytosol]
   Genes: NAA80

466. (arm)
   CoA + H+ + N-acetyl-LTE4 => pmet_HMR_1091  (nucleus)
   Genes: ZDHHC6 or LPCAT2 or NAT14 or SH3GLB1 or ZDHHC8 or NAA10 or PORCN or PLA2G15 or YKT6 or NAT9 or NAA40 or LPCAT3 or NAA50 or NAA60 or LPGAT1 or MBOAT7 or NAT10 or ZDHHC4 or ESCO1 or LIPT1 or LPCAT1 or ZDHHC7 or ZDHHC5 or ZDHHC1 or ZDHHC12 or ZDHHC3 or ZDHHC16 or ESCO2 or MBOAT1 or LCLAT1 or NAA20 or ZDHHC24 or ZDHHC14 or ZDHHC21 or LPCAT4 or ZDHHC13 or ZDHHC20 or ZDHHC23 or ZDHHC17 or ZDHHC9 or ZDHHC11 or ZDHHC18 or ZDHHC11B or NAA80

467. (No1)
   9.4162e-06 prot_Q9H6R6 [extracellular] + pmet_HMR_1091 [nucleus] => acetyl-CoA [nucleus] + leukotriene E4 [nucleus]
   Genes: ZDHHC6

468. (reversible) (arm)
   acetyl-CoA + leukotriene E4 => pmet_HMR_1091_REV  (nucleus)
   Genes: ZDHHC6 or LPCAT2 or NAT14 or SH3GLB1 or ZDHHC8 or NAA10 or PORCN or PLA2G15 or YKT6 or NAT9 or NAA40 or LPCAT3 or NAA50 or NAA60 or LPGAT1 or MBOAT7 or NAT10 or ZDHHC4 or ESCO1 or LIPT1 or LPCAT1 or ZDHHC7 or ZDHHC5 or ZDHHC1 or ZDHHC12 or ZDHHC3 or ZDHHC16 or ESCO2 or MBOAT1 or LCLAT1 or NAA20 or ZDHHC24 or ZDHHC14 or ZDHHC21 or LPCAT4 or ZDHHC13 or ZDHHC20 or ZDHHC23 or ZDHHC17 or ZDHHC9 or ZDHHC11 or ZDHHC18 or ZDHHC11B or NAA80

469. (reversible) (No1)
   7.215e-06 prot_Q9H6R6 [extracellular] + pmet_HMR_1091_REV [nucleus] => CoA [nucleus] + H+ [nucleus] + N-acetyl-LTE4 [nucleus]
   Genes: ZDHHC6

470. (reversible) (No2)
   0.00038389 prot_Q7L5N7 [extracellular] + pmet_HMR_1091_REV [nucleus] => CoA [nucleus] + H+ [nucleus] + N-acetyl-LTE4 [nucleus]
   Genes: LPCAT2

471. (reversible) (No3)
   7.215e-06 prot_Q8WUY8 [extracellular] + pmet_HMR_1091_REV [nucleus] => CoA [nucleus] + H+ [nucleus] + N-acetyl-LTE4 [nucleus]
   Genes: NAT14

472. (reversible) (No4)
   7.215e-06 prot_Q9Y371 [extracellular] + pmet_HMR_1091_REV [nucleus] => CoA [nucleus] + H+ [nucleus] + N-acetyl-LTE4 [nucleus]
   Genes: SH3GLB1

473. (reversible) (No5)
   7.215e-06 prot_Q9ULC8 [extracellular] + pmet_HMR_1091_REV [nucleus] => CoA [nucleus] + H+ [nucleus] + N-acetyl-LTE4 [nucleus]
   Genes: ZDHHC8

474. (reversible) (No6)
   9.2593e-05 prot_P41227 [extracellular] + pmet_HMR_1091_REV [nucleus] => CoA [nucleus] + H+ [nucleus] + N-acetyl-LTE4 [nucleus]
   Genes: NAA10

475. (reversible) (No7)
   7.215e-06 prot_Q9H237 [extracellular] + pmet_HMR_1091_REV [nucleus] => CoA [nucleus] + H+ [nucleus] + N-acetyl-LTE4 [nucleus]
   Genes: PORCN

476. (reversible) (No8)
   7.215e-06 prot_Q8NCC3 [extracellular] + pmet_HMR_1091_REV [nucleus] => CoA [nucleus] + H+ [nucleus] + N-acetyl-LTE4 [nucleus]
   Genes: PLA2G15

477. (reversible) (No9)
   7.215e-06 prot_O15498 [extracellular] + pmet_HMR_1091_REV [nucleus] => CoA [nucleus] + H+ [nucleus] + N-acetyl-LTE4 [nucleus]
   Genes: YKT6

478. (reversible) (No10)
   7.215e-06 prot_Q9BTE0 [extracellular] + pmet_HMR_1091_REV [nucleus] => CoA [nucleus] + H+ [nucleus] + N-acetyl-LTE4 [nucleus]
   Genes: NAT9

479. (reversible) (No11)
   7.215e-06 prot_Q86UY6 [extracellular] + pmet_HMR_1091_REV [nucleus] => CoA [nucleus] + H+ [nucleus] + N-acetyl-LTE4 [nucleus]
   Genes: NAA40

480. (reversible) (No12)
   0.00038389 prot_Q6P1A2 [extracellular] + pmet_HMR_1091_REV [nucleus] => CoA [nucleus] + H+ [nucleus] + N-acetyl-LTE4 [nucleus]
   Genes: LPCAT3

481. (reversible) (No13)
   0.0015432 prot_Q9GZZ1 [extracellular] + pmet_HMR_1091_REV [nucleus] => CoA [nucleus] + H+ [nucleus] + N-acetyl-LTE4 [nucleus]
   Genes: NAA50

482. (reversible) (No14)
   7.215e-06 prot_Q9H7X0 [extracellular] + pmet_HMR_1091_REV [nucleus] => CoA [nucleus] + H+ [nucleus] + N-acetyl-LTE4 [nucleus]
   Genes: NAA60

483. (reversible) (No15)
   7.215e-06 prot_Q92604 [extracellular] + pmet_HMR_1091_REV [nucleus] => CoA [nucleus] + H+ [nucleus] + N-acetyl-LTE4 [nucleus]
   Genes: LPGAT1

484. (reversible) (No16)
   7.215e-06 prot_Q96N66 [extracellular] + pmet_HMR_1091_REV [nucleus] => CoA [nucleus] + H+ [nucleus] + N-acetyl-LTE4 [nucleus]
   Genes: MBOAT7

485. (reversible) (No17)
   7.215e-06 prot_Q9H0A0 [extracellular] + pmet_HMR_1091_REV [nucleus] => CoA [nucleus] + H+ [nucleus] + N-acetyl-LTE4 [nucleus]
   Genes: NAT10

486. (reversible) (No18)
   7.215e-06 prot_Q9NPG8 [extracellular] + pmet_HMR_1091_REV [nucleus] => CoA [nucleus] + H+ [nucleus] + N-acetyl-LTE4 [nucleus]
   Genes: ZDHHC4

487. (reversible) (No19)
   7.215e-06 prot_Q5FWF5 [extracellular] + pmet_HMR_1091_REV [nucleus] => CoA [nucleus] + H+ [nucleus] + N-acetyl-LTE4 [nucleus]
   Genes: ESCO1

488. (reversible) (No20)
   7.215e-06 prot_Q9Y234 [extracellular] + pmet_HMR_1091_REV [nucleus] => CoA [nucleus] + H+ [nucleus] + N-acetyl-LTE4 [nucleus]
   Genes: LIPT1

489. (reversible) (No21)
   0.00038389 prot_Q8NF37 [extracellular] + pmet_HMR_1091_REV [nucleus] => CoA [nucleus] + H+ [nucleus] + N-acetyl-LTE4 [nucleus]
   Genes: LPCAT1

490. (reversible) (No22)
   7.215e-06 prot_Q9NXF8 [extracellular] + pmet_HMR_1091_REV [nucleus] => CoA [nucleus] + H+ [nucleus] + N-acetyl-LTE4 [nucleus]
   Genes: ZDHHC7

491. (reversible) (No23)
   7.215e-06 prot_Q9C0B5 [extracellular] + pmet_HMR_1091_REV [nucleus] => CoA [nucleus] + H+ [nucleus] + N-acetyl-LTE4 [nucleus]
   Genes: ZDHHC5

492. (reversible) (No24)
   7.215e-06 prot_Q8WTX9 [extracellular] + pmet_HMR_1091_REV [nucleus] => CoA [nucleus] + H+ [nucleus] + N-acetyl-LTE4 [nucleus]
   Genes: ZDHHC1

493. (reversible) (No25)
   7.215e-06 prot_Q96GR4 [extracellular] + pmet_HMR_1091_REV [nucleus] => CoA [nucleus] + H+ [nucleus] + N-acetyl-LTE4 [nucleus]
   Genes: ZDHHC12

494. (reversible) (No26)
   7.215e-06 prot_Q9NYG2 [extracellular] + pmet_HMR_1091_REV [nucleus] => CoA [nucleus] + H+ [nucleus] + N-acetyl-LTE4 [nucleus]
   Genes: ZDHHC3

495. (reversible) (No27)
   7.215e-06 prot_Q969W1 [extracellular] + pmet_HMR_1091_REV [nucleus] => CoA [nucleus] + H+ [nucleus] + N-acetyl-LTE4 [nucleus]
   Genes: ZDHHC16

496. (reversible) (No28)
   7.215e-06 prot_Q56NI9 [extracellular] + pmet_HMR_1091_REV [nucleus] => CoA [nucleus] + H+ [nucleus] + N-acetyl-LTE4 [nucleus]
   Genes: ESCO2

497. (reversible) (No29)
   7.215e-06 prot_Q6ZNC8 [extracellular] + pmet_HMR_1091_REV [nucleus] => CoA [nucleus] + H+ [nucleus] + N-acetyl-LTE4 [nucleus]
   Genes: MBOAT1

498. (reversible) (No30)
   7.215e-06 prot_Q6UWP7 [extracellular] + pmet_HMR_1091_REV [nucleus] => CoA [nucleus] + H+ [nucleus] + N-acetyl-LTE4 [nucleus]
   Genes: LCLAT1

499. (reversible) (No31)
   0.0015432 prot_P61599 [extracellular] + pmet_HMR_1091_REV [nucleus] => CoA [nucleus] + H+ [nucleus] + N-acetyl-LTE4 [nucleus]
   Genes: NAA20

500. (reversible) (No32)
   7.215e-06 prot_Q6UX98 [extracellular] + pmet_HMR_1091_REV [nucleus] => CoA [nucleus] + H+ [nucleus] + N-acetyl-LTE4 [nucleus]
   Genes: ZDHHC24

501. (reversible) (No33)
   7.215e-06 prot_Q8IZN3 [extracellular] + pmet_HMR_1091_REV [nucleus] => CoA [nucleus] + H+ [nucleus] + N-acetyl-LTE4 [nucleus]
   Genes: ZDHHC14

502. (reversible) (No34)
   7.215e-06 prot_Q8IVQ6 [extracellular] + pmet_HMR_1091_REV [nucleus] => CoA [nucleus] + H+ [nucleus] + N-acetyl-LTE4 [nucleus]
   Genes: ZDHHC21

503. (reversible) (No35)
   0.00038389 prot_Q643R3 [extracellular] + pmet_HMR_1091_REV [nucleus] => CoA [nucleus] + H+ [nucleus] + N-acetyl-LTE4 [nucleus]
   Genes: LPCAT4

504. (reversible) (No36)
   7.215e-06 prot_Q8IUH4 [extracellular] + pmet_HMR_1091_REV [nucleus] => CoA [nucleus] + H+ [nucleus] + N-acetyl-LTE4 [nucleus]
   Genes: ZDHHC13

505. (reversible) (No37)
   7.215e-06 prot_Q5W0Z9 [extracellular] + pmet_HMR_1091_REV [nucleus] => CoA [nucleus] + H+ [nucleus] + N-acetyl-LTE4 [nucleus]
   Genes: ZDHHC20

506. (reversible) (No38)
   7.215e-06 prot_Q8IYP9 [extracellular] + pmet_HMR_1091_REV [nucleus] => CoA [nucleus] + H+ [nucleus] + N-acetyl-LTE4 [nucleus]
   Genes: ZDHHC23

507. (reversible) (No39)
   7.215e-06 prot_Q8IUH5 [extracellular] + pmet_HMR_1091_REV [nucleus] => CoA [nucleus] + H+ [nucleus] + N-acetyl-LTE4 [nucleus]
   Genes: ZDHHC17

508. (reversible) (No40)
   7.215e-06 prot_Q9Y397 [extracellular] + pmet_HMR_1091_REV [nucleus] => CoA [nucleus] + H+ [nucleus] + N-acetyl-LTE4 [nucleus]
   Genes: ZDHHC9

509. (reversible) (No41)
   7.215e-06 prot_Q9H8X9 [extracellular] + pmet_HMR_1091_REV [nucleus] => CoA [nucleus] + H+ [nucleus] + N-acetyl-LTE4 [nucleus]
   Genes: ZDHHC11

510. (reversible) (No42)
   7.215e-06 prot_Q9NUE0 [extracellular] + pmet_HMR_1091_REV [nucleus] => CoA [nucleus] + H+ [nucleus] + N-acetyl-LTE4 [nucleus]
   Genes: ZDHHC18

511. (reversible) (No43)
   7.215e-06 prot_P0C7U3 [extracellular] + pmet_HMR_1091_REV [nucleus] => CoA [nucleus] + H+ [nucleus] + N-acetyl-LTE4 [nucleus]
   Genes: ZDHHC11B

512. (reversible) (No44)
   7.215e-06 prot_Q93015 [extracellular] + pmet_HMR_1091_REV [nucleus] => CoA [nucleus] + H+ [nucleus] + N-acetyl-LTE4 [nucleus]
   Genes: NAA80

513. (No2)
   0.00038389 prot_Q7L5N7 [extracellular] + pmet_HMR_1091 [nucleus] => acetyl-CoA [nucleus] + leukotriene E4 [nucleus]
   Genes: LPCAT2

514. (No3)
   9.4162e-06 prot_Q8WUY8 [extracellular] + pmet_HMR_1091 [nucleus] => acetyl-CoA [nucleus] + leukotriene E4 [nucleus]
   Genes: NAT14

515. (No4)
   6.4901e-05 prot_Q9Y371 [extracellular] + pmet_HMR_1091 [nucleus] => acetyl-CoA [nucleus] + leukotriene E4 [nucleus]
   Genes: SH3GLB1

516. (No5)
   9.4162e-06 prot_Q9ULC8 [extracellular] + pmet_HMR_1091 [nucleus] => acetyl-CoA [nucleus] + leukotriene E4 [nucleus]
   Genes: ZDHHC8

517. (No6)
   9.2593e-05 prot_P41227 [extracellular] + pmet_HMR_1091 [nucleus] => acetyl-CoA [nucleus] + leukotriene E4 [nucleus]
   Genes: NAA10

518. (No7)
   9.4162e-06 prot_Q9H237 [extracellular] + pmet_HMR_1091 [nucleus] => acetyl-CoA [nucleus] + leukotriene E4 [nucleus]
   Genes: PORCN

519. (No8)
   9.4162e-06 prot_Q8NCC3 [extracellular] + pmet_HMR_1091 [nucleus] => acetyl-CoA [nucleus] + leukotriene E4 [nucleus]
   Genes: PLA2G15

520. (No9)
   9.4162e-06 prot_O15498 [extracellular] + pmet_HMR_1091 [nucleus] => acetyl-CoA [nucleus] + leukotriene E4 [nucleus]
   Genes: YKT6

521. (No10)
   9.4162e-06 prot_Q9BTE0 [extracellular] + pmet_HMR_1091 [nucleus] => acetyl-CoA [nucleus] + leukotriene E4 [nucleus]
   Genes: NAT9

522. (No11)
   9.4162e-06 prot_Q86UY6 [extracellular] + pmet_HMR_1091 [nucleus] => acetyl-CoA [nucleus] + leukotriene E4 [nucleus]
   Genes: NAA40

523. (No12)
   0.00038389 prot_Q6P1A2 [extracellular] + pmet_HMR_1091 [nucleus] => acetyl-CoA [nucleus] + leukotriene E4 [nucleus]
   Genes: LPCAT3

524. (No13)
   0.0015432 prot_Q9GZZ1 [extracellular] + pmet_HMR_1091 [nucleus] => acetyl-CoA [nucleus] + leukotriene E4 [nucleus]
   Genes: NAA50

525. (No14)
   6.4901e-05 prot_Q9H7X0 [extracellular] + pmet_HMR_1091 [nucleus] => acetyl-CoA [nucleus] + leukotriene E4 [nucleus]
   Genes: NAA60

526. (No15)
   9.4162e-06 prot_Q92604 [extracellular] + pmet_HMR_1091 [nucleus] => acetyl-CoA [nucleus] + leukotriene E4 [nucleus]
   Genes: LPGAT1

527. (No16)
   9.4162e-06 prot_Q96N66 [extracellular] + pmet_HMR_1091 [nucleus] => acetyl-CoA [nucleus] + leukotriene E4 [nucleus]
   Genes: MBOAT7

528. (No17)
   9.4162e-06 prot_Q9H0A0 [extracellular] + pmet_HMR_1091 [nucleus] => acetyl-CoA [nucleus] + leukotriene E4 [nucleus]
   Genes: NAT10

529. (No18)
   9.4162e-06 prot_Q9NPG8 [extracellular] + pmet_HMR_1091 [nucleus] => acetyl-CoA [nucleus] + leukotriene E4 [nucleus]
   Genes: ZDHHC4

530. (No19)
   9.4162e-06 prot_Q5FWF5 [extracellular] + pmet_HMR_1091 [nucleus] => acetyl-CoA [nucleus] + leukotriene E4 [nucleus]
   Genes: ESCO1

531. (No20)
   9.4162e-06 prot_Q9Y234 [extracellular] + pmet_HMR_1091 [nucleus] => acetyl-CoA [nucleus] + leukotriene E4 [nucleus]
   Genes: LIPT1

532. (No21)
   0.00038389 prot_Q8NF37 [extracellular] + pmet_HMR_1091 [nucleus] => acetyl-CoA [nucleus] + leukotriene E4 [nucleus]
   Genes: LPCAT1

533. (No22)
   9.4162e-06 prot_Q9NXF8 [extracellular] + pmet_HMR_1091 [nucleus] => acetyl-CoA [nucleus] + leukotriene E4 [nucleus]
   Genes: ZDHHC7

534. (No23)
   9.4162e-06 prot_Q9C0B5 [extracellular] + pmet_HMR_1091 [nucleus] => acetyl-CoA [nucleus] + leukotriene E4 [nucleus]
   Genes: ZDHHC5

535. (No24)
   9.4162e-06 prot_Q8WTX9 [extracellular] + pmet_HMR_1091 [nucleus] => acetyl-CoA [nucleus] + leukotriene E4 [nucleus]
   Genes: ZDHHC1

536. (No25)
   9.4162e-06 prot_Q96GR4 [extracellular] + pmet_HMR_1091 [nucleus] => acetyl-CoA [nucleus] + leukotriene E4 [nucleus]
   Genes: ZDHHC12

537. (No26)
   9.4162e-06 prot_Q9NYG2 [extracellular] + pmet_HMR_1091 [nucleus] => acetyl-CoA [nucleus] + leukotriene E4 [nucleus]
   Genes: ZDHHC3

538. (No27)
   9.4162e-06 prot_Q969W1 [extracellular] + pmet_HMR_1091 [nucleus] => acetyl-CoA [nucleus] + leukotriene E4 [nucleus]
   Genes: ZDHHC16

539. (No28)
   9.4162e-06 prot_Q56NI9 [extracellular] + pmet_HMR_1091 [nucleus] => acetyl-CoA [nucleus] + leukotriene E4 [nucleus]
   Genes: ESCO2

540. (No29)
   9.4162e-06 prot_Q6ZNC8 [extracellular] + pmet_HMR_1091 [nucleus] => acetyl-CoA [nucleus] + leukotriene E4 [nucleus]
   Genes: MBOAT1

541. (No30)
   9.4162e-06 prot_Q6UWP7 [extracellular] + pmet_HMR_1091 [nucleus] => acetyl-CoA [nucleus] + leukotriene E4 [nucleus]
   Genes: LCLAT1

542. (No31)
   0.0015432 prot_P61599 [extracellular] + pmet_HMR_1091 [nucleus] => acetyl-CoA [nucleus] + leukotriene E4 [nucleus]
   Genes: NAA20

543. (No32)
   9.4162e-06 prot_Q6UX98 [extracellular] + pmet_HMR_1091 [nucleus] => acetyl-CoA [nucleus] + leukotriene E4 [nucleus]
   Genes: ZDHHC24

544. (No33)
   9.4162e-06 prot_Q8IZN3 [extracellular] + pmet_HMR_1091 [nucleus] => acetyl-CoA [nucleus] + leukotriene E4 [nucleus]
   Genes: ZDHHC14

545. (No34)
   9.4162e-06 prot_Q8IVQ6 [extracellular] + pmet_HMR_1091 [nucleus] => acetyl-CoA [nucleus] + leukotriene E4 [nucleus]
   Genes: ZDHHC21

546. (No35)
   0.00038389 prot_Q643R3 [extracellular] + pmet_HMR_1091 [nucleus] => acetyl-CoA [nucleus] + leukotriene E4 [nucleus]
   Genes: LPCAT4

547. (No36)
   9.4162e-06 prot_Q8IUH4 [extracellular] + pmet_HMR_1091 [nucleus] => acetyl-CoA [nucleus] + leukotriene E4 [nucleus]
   Genes: ZDHHC13

548. (No37)
   9.4162e-06 prot_Q5W0Z9 [extracellular] + pmet_HMR_1091 [nucleus] => acetyl-CoA [nucleus] + leukotriene E4 [nucleus]
   Genes: ZDHHC20

549. (No38)
   9.4162e-06 prot_Q8IYP9 [extracellular] + pmet_HMR_1091 [nucleus] => acetyl-CoA [nucleus] + leukotriene E4 [nucleus]
   Genes: ZDHHC23

550. (No39)
   9.4162e-06 prot_Q8IUH5 [extracellular] + pmet_HMR_1091 [nucleus] => acetyl-CoA [nucleus] + leukotriene E4 [nucleus]
   Genes: ZDHHC17

551. (No40)
   9.4162e-06 prot_Q9Y397 [extracellular] + pmet_HMR_1091 [nucleus] => acetyl-CoA [nucleus] + leukotriene E4 [nucleus]
   Genes: ZDHHC9

552. (No41)
   9.4162e-06 prot_Q9H8X9 [extracellular] + pmet_HMR_1091 [nucleus] => acetyl-CoA [nucleus] + leukotriene E4 [nucleus]
   Genes: ZDHHC11

553. (No42)
   9.4162e-06 prot_Q9NUE0 [extracellular] + pmet_HMR_1091 [nucleus] => acetyl-CoA [nucleus] + leukotriene E4 [nucleus]
   Genes: ZDHHC18

554. (No43)
   9.4162e-06 prot_P0C7U3 [extracellular] + pmet_HMR_1091 [nucleus] => acetyl-CoA [nucleus] + leukotriene E4 [nucleus]
   Genes: ZDHHC11B

555. (No44)
   9.4162e-06 prot_Q93015 [extracellular] + pmet_HMR_1091 [nucleus] => acetyl-CoA [nucleus] + leukotriene E4 [nucleus]
   Genes: NAA80

556. (No1)
   5,6-epoxytetraene [cytosol] + H2O [cytosol] + NADP+ [cytosol] + 0.034722 prot_P09917 [extracellular] => H+ [cytosol] + leukotriene A4 [cytosol] + NADPH [cytosol] + O2 [cytosol]
   Genes: ALOX5

557. (reversible) (No1)
   H+ [cytosol] + leukotriene A4 [cytosol] + NADPH [cytosol] + O2 [cytosol] + 0.034722 prot_P09917 [extracellular] => 5,6-epoxytetraene [cytosol] + H2O [cytosol] + NADP+ [cytosol]
   Genes: ALOX5

558. (No1)
   15-oxo-lipoxin A4 [cytosol] + H+ [cytosol] + NADH [cytosol] + 5.5556e-06 prot_P15428 [extracellular] => lipoxin A4 [cytosol] + NAD+ [cytosol]
   Genes: HPGD

559. (reversible) (No1)
   lipoxin A4 [cytosol] + NAD+ [cytosol] + 5.9102e-06 prot_P15428 [extracellular] => 15-oxo-lipoxin A4 [cytosol] + H+ [cytosol] + NADH [cytosol]
   Genes: HPGD

560. (reversible) (arm)
   15-oxo-lipoxin A4 + H+ + NADPH => pmet_HMR_1098_REV  (cytosol)
   Genes: HSD3B7 or DHRS2 or HTATIP2 or RDH10 or CBR4 or CTBP1 or RDH13 or BDH2 or SDR16C5 or HSD11B2 or SDR42E1 or WWOX or AKR1C1 or ADH5 or AKR1B10 or HSD17B11 or HSD17B8 or RDH14

561. (reversible) (No1)
   0.0015753 prot_Q9H2F3 [extracellular] + pmet_HMR_1098_REV [cytosol] => 13,14-dihydro-15-oxo-lipoxin A4 [cytosol] + NADP+ [cytosol]
   Genes: HSD3B7

562. (arm)
   13,14-dihydro-15-oxo-lipoxin A4 + NADP+ => pmet_HMR_1098  (cytosol)
   Genes: HSD3B7 or DHRS2 or HTATIP2 or RDH10 or CBR4 or CTBP1 or RDH13 or BDH2 or SDR16C5 or HSD11B2 or SDR42E1 or WWOX or AKR1C1 or ADH5 or AKR1B10 or HSD17B11 or HSD17B8 or RDH14

563. (No1)
   0.0015753 prot_Q9H2F3 [extracellular] + pmet_HMR_1098 [cytosol] => 15-oxo-lipoxin A4 [cytosol] + H+ [cytosol] + NADPH [cytosol]
   Genes: HSD3B7

564. (No2)
   1.1067e-06 prot_Q13268 [extracellular] + pmet_HMR_1098 [cytosol] => 15-oxo-lipoxin A4 [cytosol] + H+ [cytosol] + NADPH [cytosol]
   Genes: DHRS2

565. (No3)
   1.1067e-06 prot_Q9BUP3 [extracellular] + pmet_HMR_1098 [cytosol] => 15-oxo-lipoxin A4 [cytosol] + H+ [cytosol] + NADPH [cytosol]
   Genes: HTATIP2

566. (No4)
   0.15432 prot_Q8IZV5 [extracellular] + pmet_HMR_1098 [cytosol] => 15-oxo-lipoxin A4 [cytosol] + H+ [cytosol] + NADPH [cytosol]
   Genes: RDH10

567. (No5)
   1.1067e-06 prot_Q8N4T8 [extracellular] + pmet_HMR_1098 [cytosol] => 15-oxo-lipoxin A4 [cytosol] + H+ [cytosol] + NADPH [cytosol]
   Genes: CBR4

568. (No6)
   1.1067e-06 prot_Q13363 [extracellular] + pmet_HMR_1098 [cytosol] => 15-oxo-lipoxin A4 [cytosol] + H+ [cytosol] + NADPH [cytosol]
   Genes: CTBP1

569. (No7)
   1.1067e-06 prot_Q8NBN7 [extracellular] + pmet_HMR_1098 [cytosol] => 15-oxo-lipoxin A4 [cytosol] + H+ [cytosol] + NADPH [cytosol]
   Genes: RDH13

570. (No8)
   0.00054825 prot_Q9BUT1 [extracellular] + pmet_HMR_1098 [cytosol] => 15-oxo-lipoxin A4 [cytosol] + H+ [cytosol] + NADPH [cytosol]
   Genes: BDH2

571. (No9)
   0.013889 prot_Q8N3Y7 [extracellular] + pmet_HMR_1098 [cytosol] => 15-oxo-lipoxin A4 [cytosol] + H+ [cytosol] + NADPH [cytosol]
   Genes: SDR16C5

572. (No10)
   1.1067e-06 prot_P80365 [extracellular] + pmet_HMR_1098 [cytosol] => 15-oxo-lipoxin A4 [cytosol] + H+ [cytosol] + NADPH [cytosol]
   Genes: HSD11B2

573. (No11)
   1.1067e-06 prot_Q8WUS8 [extracellular] + pmet_HMR_1098 [cytosol] => 15-oxo-lipoxin A4 [cytosol] + H+ [cytosol] + NADPH [cytosol]
   Genes: SDR42E1

574. (No12)
   1.1067e-06 prot_Q9NZC7 [extracellular] + pmet_HMR_1098 [cytosol] => 15-oxo-lipoxin A4 [cytosol] + H+ [cytosol] + NADPH [cytosol]
   Genes: WWOX

575. (No13)
   0.00018275 prot_Q04828 [extracellular] + pmet_HMR_1098 [cytosol] => 15-oxo-lipoxin A4 [cytosol] + H+ [cytosol] + NADPH [cytosol]
   Genes: AKR1C1

576. (No14)
   9.812e-07 prot_P11766 [extracellular] + pmet_HMR_1098 [cytosol] => 15-oxo-lipoxin A4 [cytosol] + H+ [cytosol] + NADPH [cytosol]
   Genes: ADH5

577. (No15)
   1.1067e-06 prot_O60218 [extracellular] + pmet_HMR_1098 [cytosol] => 15-oxo-lipoxin A4 [cytosol] + H+ [cytosol] + NADPH [cytosol]
   Genes: AKR1B10

578. (No16)
   4.7893e-05 prot_Q8NBQ5 [extracellular] + pmet_HMR_1098 [cytosol] => 15-oxo-lipoxin A4 [cytosol] + H+ [cytosol] + NADPH [cytosol]
   Genes: HSD17B11

579. (No17)
   4.7893e-05 prot_Q92506 [extracellular] + pmet_HMR_1098 [cytosol] => 15-oxo-lipoxin A4 [cytosol] + H+ [cytosol] + NADPH [cytosol]
   Genes: HSD17B8

580. (No18)
   1.1067e-06 prot_Q9HBH5 [extracellular] + pmet_HMR_1098 [cytosol] => 15-oxo-lipoxin A4 [cytosol] + H+ [cytosol] + NADPH [cytosol]
   Genes: RDH14

581. (No1)
   13,14-dihydro-15-oxo-lipoxin A4 [cytosol] + H+ [cytosol] + NADPH [cytosol] + 5.5556e-06 prot_P15428 [extracellular] => 13,14-dihydro-lipoxin A4 [cytosol] + NADP+ [cytosol]
   Genes: HPGD

582. (reversible) (No1)
   13,14-dihydro-lipoxin A4 [cytosol] + NADP+ [cytosol] + 5.5556e-06 prot_P15428 [extracellular] => 13,14-dihydro-15-oxo-lipoxin A4 [cytosol] + H+ [cytosol] + NADPH [cytosol]
   Genes: HPGD

583. (reversible) (No2)
   1.5518e-06 prot_Q13268 [extracellular] + pmet_HMR_1098_REV [cytosol] => 13,14-dihydro-15-oxo-lipoxin A4 [cytosol] + NADP+ [cytosol]
   Genes: DHRS2

584. (reversible) (No3)
   1.5518e-06 prot_Q9BUP3 [extracellular] + pmet_HMR_1098_REV [cytosol] => 13,14-dihydro-15-oxo-lipoxin A4 [cytosol] + NADP+ [cytosol]
   Genes: HTATIP2

585. (reversible) (No4)
   0.50505 prot_Q8IZV5 [extracellular] + pmet_HMR_1098_REV [cytosol] => 13,14-dihydro-15-oxo-lipoxin A4 [cytosol] + NADP+ [cytosol]
   Genes: RDH10

586. (reversible) (No5)
   1.5518e-06 prot_Q8N4T8 [extracellular] + pmet_HMR_1098_REV [cytosol] => 13,14-dihydro-15-oxo-lipoxin A4 [cytosol] + NADP+ [cytosol]
   Genes: CBR4

587. (reversible) (No6)
   1.5518e-06 prot_Q13363 [extracellular] + pmet_HMR_1098_REV [cytosol] => 13,14-dihydro-15-oxo-lipoxin A4 [cytosol] + NADP+ [cytosol]
   Genes: CTBP1

588. (reversible) (No7)
   1.5518e-06 prot_Q8NBN7 [extracellular] + pmet_HMR_1098_REV [cytosol] => 13,14-dihydro-15-oxo-lipoxin A4 [cytosol] + NADP+ [cytosol]
   Genes: RDH13

589. (reversible) (No8)
   0.00054825 prot_Q9BUT1 [extracellular] + pmet_HMR_1098_REV [cytosol] => 13,14-dihydro-15-oxo-lipoxin A4 [cytosol] + NADP+ [cytosol]
   Genes: BDH2

590. (reversible) (No9)
   0.013889 prot_Q8N3Y7 [extracellular] + pmet_HMR_1098_REV [cytosol] => 13,14-dihydro-15-oxo-lipoxin A4 [cytosol] + NADP+ [cytosol]
   Genes: SDR16C5

591. (reversible) (No10)
   1.5518e-06 prot_P80365 [extracellular] + pmet_HMR_1098_REV [cytosol] => 13,14-dihydro-15-oxo-lipoxin A4 [cytosol] + NADP+ [cytosol]
   Genes: HSD11B2

592. (reversible) (No11)
   1.5518e-06 prot_Q8WUS8 [extracellular] + pmet_HMR_1098_REV [cytosol] => 13,14-dihydro-15-oxo-lipoxin A4 [cytosol] + NADP+ [cytosol]
   Genes: SDR42E1

593. (reversible) (No12)
   1.5518e-06 prot_Q9NZC7 [extracellular] + pmet_HMR_1098_REV [cytosol] => 13,14-dihydro-15-oxo-lipoxin A4 [cytosol] + NADP+ [cytosol]
   Genes: WWOX

594. (reversible) (No13)
   0.00019425 prot_Q04828 [extracellular] + pmet_HMR_1098_REV [cytosol] => 13,14-dihydro-15-oxo-lipoxin A4 [cytosol] + NADP+ [cytosol]
   Genes: AKR1C1

595. (reversible) (No14)
   5.7774e-08 prot_P11766 [extracellular] + pmet_HMR_1098_REV [cytosol] => 13,14-dihydro-15-oxo-lipoxin A4 [cytosol] + NADP+ [cytosol]
   Genes: ADH5

596. (reversible) (No15)
   1.5518e-06 prot_O60218 [extracellular] + pmet_HMR_1098_REV [cytosol] => 13,14-dihydro-15-oxo-lipoxin A4 [cytosol] + NADP+ [cytosol]
   Genes: AKR1B10

597. (reversible) (No16)
   4.7893e-05 prot_Q8NBQ5 [extracellular] + pmet_HMR_1098_REV [cytosol] => 13,14-dihydro-15-oxo-lipoxin A4 [cytosol] + NADP+ [cytosol]
   Genes: HSD17B11

598. (reversible) (No17)
   4.7893e-05 prot_Q92506 [extracellular] + pmet_HMR_1098_REV [cytosol] => 13,14-dihydro-15-oxo-lipoxin A4 [cytosol] + NADP+ [cytosol]
   Genes: HSD17B8

599. (reversible) (No18)
   1.5518e-06 prot_Q9HBH5 [extracellular] + pmet_HMR_1098_REV [cytosol] => 13,14-dihydro-15-oxo-lipoxin A4 [cytosol] + NADP+ [cytosol]
   Genes: RDH14

600. (arm)
   12-oxo-10,11-dihydro-20-COOH-LTB4 + NADP+ => pmet_HMR_1116  (cytosol)
   Genes: DHRS4 or CBR1

601. (No1)
   1.1431e-06 prot_Q9BTZ2 [extracellular] + pmet_HMR_1116 [cytosol] => 12-oxo-20-carboxy-LTB4 [cytosol] + H+ [cytosol] + NADPH [cytosol]
   Genes: DHRS4

602. (reversible) (arm)
   12-oxo-20-carboxy-LTB4 + H+ + NADPH => pmet_HMR_1116_REV  (cytosol)
   Genes: DHRS4 or CBR1

603. (reversible) (No1)
   1.5518e-06 prot_Q9BTZ2 [extracellular] + pmet_HMR_1116_REV [cytosol] => 12-oxo-10,11-dihydro-20-COOH-LTB4 [cytosol] + NADP+ [cytosol]
   Genes: DHRS4

604. (reversible) (No2)
   1.5518e-06 prot_P16152 [extracellular] + pmet_HMR_1116_REV [cytosol] => 12-oxo-10,11-dihydro-20-COOH-LTB4 [cytosol] + NADP+ [cytosol]
   Genes: CBR1

605. (No2)
   1.1431e-06 prot_P16152 [extracellular] + pmet_HMR_1116 [cytosol] => 12-oxo-20-carboxy-LTB4 [cytosol] + H+ [cytosol] + NADPH [cytosol]
   Genes: CBR1

606. (arm)
   12-oxo-10,11-dihydro-20-COOH-LTB4 + NADP+ => pmet_HMR_1117  (endoplasmic reticulum)
   Genes: DHRS4 or CBR1

607. (No1)
   1.1431e-06 prot_Q9BTZ2 [extracellular] + pmet_HMR_1117 [endoplasmic reticulum] => 12-oxo-20-carboxy-LTB4 [endoplasmic reticulum] + H+ [endoplasmic reticulum] + NADPH [endoplasmic reticulum]
   Genes: DHRS4

608. (reversible) (arm)
   12-oxo-20-carboxy-LTB4 + H+ + NADPH => pmet_HMR_1117_REV  (endoplasmic reticulum)
   Genes: DHRS4 or CBR1

609. (reversible) (No1)
   1.5518e-06 prot_Q9BTZ2 [extracellular] + pmet_HMR_1117_REV [endoplasmic reticulum] => 12-oxo-10,11-dihydro-20-COOH-LTB4 [endoplasmic reticulum] + NADP+ [endoplasmic reticulum]
   Genes: DHRS4

610. (reversible) (No2)
   1.5518e-06 prot_P16152 [extracellular] + pmet_HMR_1117_REV [endoplasmic reticulum] => 12-oxo-10,11-dihydro-20-COOH-LTB4 [endoplasmic reticulum] + NADP+ [endoplasmic reticulum]
   Genes: CBR1

611. (No2)
   1.1431e-06 prot_P16152 [extracellular] + pmet_HMR_1117 [endoplasmic reticulum] => 12-oxo-20-carboxy-LTB4 [endoplasmic reticulum] + H+ [endoplasmic reticulum] + NADPH [endoplasmic reticulum]
   Genes: CBR1

612. (No1)
   20-OH-LTB4 [endoplasmic reticulum] + NAD+ [endoplasmic reticulum] + 1.5288e-07 prot_P11766 [extracellular] => 20-oxo-LTB4 [endoplasmic reticulum] + H+ [endoplasmic reticulum] + NADH [endoplasmic reticulum]
   Genes: ADH5

613. (reversible) (No1)
   20-oxo-LTB4 [endoplasmic reticulum] + H+ [endoplasmic reticulum] + NADH [endoplasmic reticulum] + 5.4466e-07 prot_P11766 [extracellular] => 20-OH-LTB4 [endoplasmic reticulum] + NAD+ [endoplasmic reticulum]
   Genes: ADH5

614. (reversible) (arm)
   20-oxo-LTB4 + H2O + NAD+ => pmet_HMR_1134_REV  (endoplasmic reticulum)
   Genes: ALDH3A2 or ALDH2 or ALDH1B1 or ALDH9A1 or ALDH7A1

615. (reversible) (No1)
   7.9365e-05 prot_P51648 [extracellular] + pmet_HMR_1134_REV [endoplasmic reticulum] => 20-COOH-LTB4 [endoplasmic reticulum] + 2 H+ [endoplasmic reticulum] + NADH [endoplasmic reticulum]
   Genes: ALDH3A2

616. (arm)
   20-COOH-LTB4 + 2 H+ + NADH => pmet_HMR_1134  (endoplasmic reticulum)
   Genes: ALDH3A2 or ALDH2 or ALDH1B1 or ALDH9A1 or ALDH7A1

617. (No1)
   1.1574e-06 prot_P51648 [extracellular] + pmet_HMR_1134 [endoplasmic reticulum] => 20-oxo-LTB4 [endoplasmic reticulum] + H2O [endoplasmic reticulum] + NAD+ [endoplasmic reticulum]
   Genes: ALDH3A2

618. (No2)
   1.1574e-06 prot_P05091 [extracellular] + pmet_HMR_1134 [endoplasmic reticulum] => 20-oxo-LTB4 [endoplasmic reticulum] + H2O [endoplasmic reticulum] + NAD+ [endoplasmic reticulum]
   Genes: ALDH2

619. (No3)
   1.1574e-06 prot_P30837 [extracellular] + pmet_HMR_1134 [endoplasmic reticulum] => 20-oxo-LTB4 [endoplasmic reticulum] + H2O [endoplasmic reticulum] + NAD+ [endoplasmic reticulum]
   Genes: ALDH1B1

620. (No4)
   1.1574e-06 prot_P49189 [extracellular] + pmet_HMR_1134 [endoplasmic reticulum] => 20-oxo-LTB4 [endoplasmic reticulum] + H2O [endoplasmic reticulum] + NAD+ [endoplasmic reticulum]
   Genes: ALDH9A1

621. (No5)
   1.1574e-06 prot_P49419 [extracellular] + pmet_HMR_1134 [endoplasmic reticulum] => 20-oxo-LTB4 [endoplasmic reticulum] + H2O [endoplasmic reticulum] + NAD+ [endoplasmic reticulum]
   Genes: ALDH7A1

622. (arm)
   20-COOH-LTB4 + ATP + CoA => pmet_HMR_1250  (endoplasmic reticulum)
   Genes: ACSL4 or ACSL3 or SLC27A2 or ACSL1 or ACSL5

623. (No1)
   0.0095785 prot_O60488 [extracellular] + pmet_HMR_1250 [endoplasmic reticulum] => 20-CoA-20-oxo-LTB4 [endoplasmic reticulum] + AMP [endoplasmic reticulum] + PPi [endoplasmic reticulum]
   Genes: ACSL4

624. (reversible) (arm)
   20-CoA-20-oxo-LTB4 + AMP + PPi => pmet_HMR_1250_REV  (endoplasmic reticulum)
   Genes: ACSL4 or ACSL3 or SLC27A2 or ACSL1 or ACSL5

625. (reversible) (No1)
   0.00023148 prot_O60488 [extracellular] + pmet_HMR_1250_REV [endoplasmic reticulum] => 20-COOH-LTB4 [endoplasmic reticulum] + ATP [endoplasmic reticulum] + CoA [endoplasmic reticulum]
   Genes: ACSL4

626. (reversible) (No2)
   0.00023148 prot_O95573 [extracellular] + pmet_HMR_1250_REV [endoplasmic reticulum] => 20-COOH-LTB4 [endoplasmic reticulum] + ATP [endoplasmic reticulum] + CoA [endoplasmic reticulum]
   Genes: ACSL3

627. (reversible) (No3)
   0.00023148 prot_O14975 [extracellular] + pmet_HMR_1250_REV [endoplasmic reticulum] => 20-COOH-LTB4 [endoplasmic reticulum] + ATP [endoplasmic reticulum] + CoA [endoplasmic reticulum]
   Genes: SLC27A2

Subsystem: Leukotriene metabolism